Pathway: Biosynthesis of secondary metabolites - Sinorhizobium numidicum (part 1 of 3)
KEGG pathway enu01110
Organism: Sinorhizobium numidicum (Prokaryotes > Bacteria > Alphaproteobacteria > Sinorhizobium)
Genes are placed on KEGG's reference pathway by orthology. The organism may not use every step.
Class: Pathway map

## Valine/isoleucine biosynthesis, pyruvate => valine / 2-oxobutanoate => isoleucine (module M00019, complete in this genome)
1. Pyruvate <=> (S)-2-Acetolactate. (S)-2-Acetolactate + CO2 <=> 2 Pyruvate (R00226, EC 2.2.1.6). Catalysed by acetolactate synthase I/II/III large subunit: PYH37_000211, PYH37_002772, PYH37_004571, PYH37_004675; acetolactate synthase I/III small subunit: ilvN (PYH37_004570).
2. (S)-2-Acetolactate <=> 3-Hydroxy-3-methyl-2-oxobutanoic acid (R05071, EC 1.1.1.86). Catalysed by ketol-acid reductoisomerase: ilvC (PYH37_004520).
3. 3-Hydroxy-3-methyl-2-oxobutanoic acid <=> (R)-2,3-Dihydroxy-3-methylbutanoate. (R)-2,3-Dihydroxy-3-methylbutanoate + NADP+ <=> 3-Hydroxy-3-methyl-2-oxobutanoic acid + NADPH + H+ (R04440, EC 1.1.1.86). Catalysed by ketol-acid reductoisomerase: ilvC.
- Alternative to steps 2-3: (S)-2-Acetolactate => (R)-2,3-Dihydroxy-3-methylbutanoate. (R)-2,3-Dihydroxy-3-methylbutanoate + NADP+ <=> (S)-2-Acetolactate + NADPH + H+ (R04439, EC 1.1.1.86). Catalysed by ketol-acid reductoisomerase: ilvC.
4. (R)-2,3-Dihydroxy-3-methylbutanoate <=> 3-Methyl-2-oxobutanoic acid. (R)-2,3-Dihydroxy-3-methylbutanoate <=> 3-Methyl-2-oxobutanoic acid + H2O (R04441, EC 4.2.1.9). Catalysed by dihydroxy-acid dehydratase: ilvD (PYH37_005380).
5. 3-Methyl-2-oxobutanoic acid <=> L-Valine. L-Valine + 2-Oxoglutarate <=> 3-Methyl-2-oxobutanoic acid + L-Glutamate (R01214, EC 2.6.1.42). Catalysed by branched-chain amino acid aminotransferase: PYH37_003200, PYH37_004806.
6. New starting compound: 2-Oxobutanoate <=> (S)-2-Aceto-2-hydroxybutanoate. Pyruvate + 2-Oxobutanoate <=> (S)-2-Aceto-2-hydroxybutanoate + CO2 (R08648, EC 2.2.1.6). Catalysed by acetolactate synthase I/II/III large subunit: PYH37_000211, PYH37_002772, PYH37_004571, PYH37_004675; acetolactate synthase I/III small subunit: ilvN.
7. (S)-2-Aceto-2-hydroxybutanoate <=> (R)-3-Hydroxy-3-methyl-2-oxopentanoate (R05069, EC 1.1.1.86). Catalysed by ketol-acid reductoisomerase: ilvC.
8. (R)-3-Hydroxy-3-methyl-2-oxopentanoate <=> (R)-2,3-Dihydroxy-3-methylpentanoate. (R)-2,3-Dihydroxy-3-methylpentanoate + NADP+ <=> (R)-3-Hydroxy-3-methyl-2-oxopentanoate + NADPH + H+ (R05068, EC 1.1.1.86). Catalysed by ketol-acid reductoisomerase: ilvC.
9. (R)-2,3-Dihydroxy-3-methylpentanoate <=> (S)-3-Methyl-2-oxopentanoic acid. (R)-2,3-Dihydroxy-3-methylpentanoate <=> (S)-3-Methyl-2-oxopentanoic acid + H2O (R05070, EC 4.2.1.9). Catalysed by dihydroxy-acid dehydratase: ilvD.
10. (S)-3-Methyl-2-oxopentanoic acid <=> L-Isoleucine. L-Isoleucine + 2-Oxoglutarate <=> (S)-3-Methyl-2-oxopentanoic acid + L-Glutamate (R02199, EC 2.6.1.42). Catalysed by branched-chain amino acid aminotransferase: PYH37_003200, PYH37_004806.

## Histidine biosynthesis, PRPP => histidine (module M00026, complete in this genome)
1. 5-Phospho-alpha-D-ribose 1-diphosphate <=> 1-(5-Phospho-D-ribosyl)-ATP. 1-(5-Phospho-D-ribosyl)-ATP + Diphosphate <=> ATP + 5-Phospho-alpha-D-ribose 1-diphosphate (R01071, EC 2.4.2.17). Catalysed by ATP phosphoribosyltransferase: hisG (PYH37_003001); ATP phosphoribosyltransferase regulatory subunit: PYH37_003000.
2. 1-(5-Phospho-D-ribosyl)-ATP <=> Phosphoribosyl-AMP. 1-(5-Phospho-D-ribosyl)-ATP + H2O <=> Phosphoribosyl-AMP + Diphosphate (R04035, EC 3.6.1.31). Catalysed by phosphoribosyl-ATP pyrophosphohydrolase: PYH37_002239.
3. Phosphoribosyl-AMP <=> 5-(5-Phospho-D-ribosylaminoformimino)-1-(5-phosphoribosyl)-imidazole-4-carboxamide. Phosphoribosyl-AMP + H2O <=> 5-(5-Phospho-D-ribosylaminoformimino)-1-(5-phosphoribosyl)-imidazole-4-carboxamide (R04037, EC 3.5.4.19). Catalysed by phosphoribosyl-AMP cyclohydrolase: hisI (PYH37_003666).
4. 5-(5-Phospho-D-ribosylaminoformimino)-1-(5-phosphoribosyl)-imidazole-4-carboxamide <=> N-(5'-Phospho-D-1'-ribulosylformimino)-5-amino-1-(5''-phospho-D-ribosyl)-4-imidazolecarboxamide (R04640, EC 5.3.1.16). Catalysed by phosphoribosylformimino-5-aminoimidazole carboxamide ribotide isomerase: hisA (PYH37_002241).
5. N-(5'-Phospho-D-1'-ribulosylformimino)-5-amino-1-(5''-phospho-D-ribosyl)-4-imidazolecarboxamide <=> D-erythro-1-(Imidazol-4-yl)glycerol 3-phosphate. N-(5'-Phospho-D-1'-ribulosylformimino)-5-amino-1-(5''-phospho-D-ribosyl)-4-imidazolecarboxamide + L-Glutamine <=> D-erythro-1-(Imidazol-4-yl)glycerol 3-phosphate + 1-(5'-Phosphoribosyl)-5-amino-4-imidazolecarboxamide + L-Glutamate (R04558, EC 4.3.2.10). Catalysed by imidazole glycerol-phosphate synthase subunit HisF: hisF (PYH37_002240); imidazole glycerol-phosphate synthase subunit HisH: hisH (PYH37_002242).
6. D-erythro-1-(Imidazol-4-yl)glycerol 3-phosphate <=> 3-(Imidazol-4-yl)-2-oxopropyl phosphate. D-erythro-1-(Imidazol-4-yl)glycerol 3-phosphate <=> 3-(Imidazol-4-yl)-2-oxopropyl phosphate + H2O (R03457, EC 4.2.1.19). Catalysed by imidazoleglycerol-phosphate dehydratase: hisB (PYH37_002244).
7. 3-(Imidazol-4-yl)-2-oxopropyl phosphate <=> L-Histidinol phosphate. L-Histidinol phosphate + 2-Oxoglutarate <=> 3-(Imidazol-4-yl)-2-oxopropyl phosphate + L-Glutamate (R03243, EC 2.6.1.9). Catalysed by histidinol-phosphate aminotransferase: PYH37_003286, hisC (PYH37_005164), hisC (PYH37_005746), hisC (PYH37_006022).
8. L-Histidinol phosphate <=> L-Histidinol. L-Histidinol phosphate + H2O <=> L-Histidinol + Orthophosphate (R03013, EC 3.1.3.15). Catalysed by histidinol-phosphatase: hisN (PYH37_005373).
9. L-Histidinol <=> L-Histidinal. L-Histidinol + NAD+ <=> L-Histidinal + NADH + H+ (R03012, EC 1.1.1.23). Catalysed by histidinol dehydrogenase: hisD (PYH37_002807).
10. L-Histidinal <=> L-Histidine. L-Histidinal + H2O + NAD+ <=> L-Histidine + NADH + H+ (R01163, EC 1.1.1.23). Catalysed by histidinol dehydrogenase: hisD.

## C5 isoprenoid biosynthesis, non-mevalonate pathway (module M00096, complete in this genome)
1. D-Glyceraldehyde 3-phosphate + Pyruvate <=> 1-Deoxy-D-xylulose 5-phosphate. Pyruvate + D-Glyceraldehyde 3-phosphate <=> 1-Deoxy-D-xylulose 5-phosphate + CO2 (R05636, EC 2.2.1.7). Catalysed by 1-deoxy-D-xylulose-5-phosphate synthase: dxs (PYH37_003091).
2. 1-Deoxy-D-xylulose 5-phosphate <=> 2-C-Methyl-D-erythritol 4-phosphate. 2-C-Methyl-D-erythritol 4-phosphate + NADP+ <=> 1-Deoxy-D-xylulose 5-phosphate + NADPH + H+ (R05688, EC 1.1.1.267). Catalysed by 1-deoxy-D-xylulose-5-phosphate reductoisomerase: dxr (PYH37_005540).
3. 2-C-Methyl-D-erythritol 4-phosphate <=> 4-(Cytidine 5'-diphospho)-2-C-methyl-D-erythritol. 2-C-Methyl-D-erythritol 4-phosphate + CTP <=> 4-(Cytidine 5'-diphospho)-2-C-methyl-D-erythritol + Diphosphate (R05633, EC 2.7.7.60). Catalysed by 2-C-methyl-D-erythritol 4-phosphate cytidylyltransferase / 2-C-methyl-D-erythritol 2,4-cyclodiphosphate synthase: PYH37_003705.
4. 4-(Cytidine 5'-diphospho)-2-C-methyl-D-erythritol <=> 2-Phospho-4-(cytidine 5'-diphospho)-2-C-methyl-D-erythritol. 4-(Cytidine 5'-diphospho)-2-C-methyl-D-erythritol + ATP <=> 2-Phospho-4-(cytidine 5'-diphospho)-2-C-methyl-D-erythritol + ADP (R05634, EC 2.7.1.148). Catalysed by 4-diphosphocytidyl-2-C-methyl-D-erythritol kinase: PYH37_003051.
5. 2-Phospho-4-(cytidine 5'-diphospho)-2-C-methyl-D-erythritol <=> 2-C-Methyl-D-erythritol 2,4-cyclodiphosphate. 2-Phospho-4-(cytidine 5'-diphospho)-2-C-methyl-D-erythritol <=> 2-C-Methyl-D-erythritol 2,4-cyclodiphosphate + CMP (R05637, EC 4.6.1.12). Catalysed by 2-C-methyl-D-erythritol 4-phosphate cytidylyltransferase / 2-C-methyl-D-erythritol 2,4-cyclodiphosphate synthase: PYH37_003705.
6. 2-C-Methyl-D-erythritol 2,4-cyclodiphosphate <=> 1-Hydroxy-2-methyl-2-butenyl 4-diphosphate. 2-C-Methyl-D-erythritol 2,4-cyclodiphosphate + 2 Reduced ferredoxin <=> 1-Hydroxy-2-methyl-2-butenyl 4-diphosphate + H2O + 2 Oxidized ferredoxin (R08689, EC 1.17.7.1). Catalysed by (E)-4-hydroxy-3-methylbut-2-enyl-diphosphate synthase: ispG (PYH37_005747). Alternatively: 1-Hydroxy-2-methyl-2-butenyl 4-diphosphate + H2O + Oxidized flavodoxin <=> 2-C-Methyl-D-erythritol 2,4-cyclodiphosphate + Reduced flavodoxin (R10859, EC 1.17.7.3). Catalysed by (E)-4-hydroxy-3-methylbut-2-enyl-diphosphate synthase: ispG.
7. 1-Hydroxy-2-methyl-2-butenyl 4-diphosphate <=> Isopentenyl diphosphate. 1-Hydroxy-2-methyl-2-butenyl 4-diphosphate + 2 Reduced ferredoxin + 2 H+ <=> Isopentenyl diphosphate + 2 Oxidized ferredoxin + H2O (R05884, EC 1.17.7.4). Catalysed by 4-hydroxy-3-methylbut-2-en-1-yl diphosphate reductase: ispH (PYH37_003128).
8. Isopentenyl diphosphate <=> Dimethylallyl diphosphate (R01123, EC 5.3.3.2). Catalysed by isopentenyl-diphosphate Delta-isomerase: fni (PYH37_005899).

## Shikimate pathway, phosphoenolpyruvate + erythrose-4P => chorismate (module M00022, complete in this genome)
1. Phosphoenolpyruvate + D-Erythrose 4-phosphate <=> 2-Dehydro-3-deoxy-D-arabino-heptonate 7-phosphate. Phosphoenolpyruvate + D-Erythrose 4-phosphate + H2O <=> 2-Dehydro-3-deoxy-D-arabino-heptonate 7-phosphate + Orthophosphate (R01826, EC 2.5.1.54). Catalysed by 3-deoxy-7-phosphoheptulonate synthase: PYH37_004235.
2. 2-Dehydro-3-deoxy-D-arabino-heptonate 7-phosphate <=> 3-Dehydroquinate. 2-Dehydro-3-deoxy-D-arabino-heptonate 7-phosphate <=> 3-Dehydroquinate + Orthophosphate (R03083, EC 4.2.3.4). Catalysed by 3-dehydroquinate synthase: aroB (PYH37_005178).
3. 3-Dehydroquinate <=> 3-Dehydroshikimate. 3-Dehydroquinate <=> 3-Dehydroshikimate + H2O (R03084, EC 4.2.1.10). Catalysed by 3-dehydroquinate dehydratase II: aroQ (PYH37_003567).
4. 3-Dehydroshikimate <=> Shikimate. Shikimate + NADP+ <=> 3-Dehydroshikimate + NADPH + H+ (R02413, EC 1.1.1.25). Catalysed by shikimate dehydrogenase: PYH37_005813.
5. Shikimate <=> Shikimate 3-phosphate. ATP + Shikimate <=> ADP + Shikimate 3-phosphate (R02412, EC 2.7.1.71). Catalysed by shikimate kinase: PYH37_005179, PYH37_005976.
6. Shikimate 3-phosphate <=> 5-O-(1-Carboxyvinyl)-3-phosphoshikimate. Phosphoenolpyruvate + Shikimate 3-phosphate <=> Orthophosphate + 5-O-(1-Carboxyvinyl)-3-phosphoshikimate (R03460, EC 2.5.1.19). Catalysed by 3-phosphoshikimate 1-carboxyvinyltransferase: aroA (PYH37_002436).
7. 5-O-(1-Carboxyvinyl)-3-phosphoshikimate <=> Chorismate. 5-O-(1-Carboxyvinyl)-3-phosphoshikimate <=> Chorismate + Orthophosphate (R01714, EC 4.2.3.5). Catalysed by chorismate synthase: aroC (PYH37_003114).

## Tryptophan biosynthesis, chorismate => tryptophan (module M00023, complete in this genome)
1. Chorismate <=> Anthranilate. Chorismate + Ammonia <=> Anthranilate + Pyruvate + H2O (R00985, EC 4.1.3.27). Catalysed by anthranilate synthase: PYH37_004865. Alternatively: Chorismate + L-Glutamine <=> Anthranilate + Pyruvate + L-Glutamate (R00986, EC 4.1.3.27). Catalysed by anthranilate synthase: PYH37_004865.
2. Anthranilate <=> N-(5-Phospho-D-ribosyl)anthranilate. N-(5-Phospho-D-ribosyl)anthranilate + Diphosphate <=> Anthranilate + 5-Phospho-alpha-D-ribose 1-diphosphate (R01073, EC 2.4.2.18). Catalysed by anthranilate phosphoribosyltransferase: trpD (PYH37_004000).
3. N-(5-Phospho-D-ribosyl)anthranilate <=> 1-(2-Carboxyphenylamino)-1-deoxy-D-ribulose 5-phosphate (R03509, EC 5.3.1.24). Catalysed by phosphoribosylanthranilate isomerase: PYH37_002217.
4. 1-(2-Carboxyphenylamino)-1-deoxy-D-ribulose 5-phosphate <=> Indoleglycerol phosphate. 1-(2-Carboxyphenylamino)-1-deoxy-D-ribulose 5-phosphate <=> Indoleglycerol phosphate + CO2 + H2O (R03508, EC 4.1.1.48). Catalysed by indole-3-glycerol phosphate synthase: trpC (PYH37_003999).
5. Indoleglycerol phosphate <=> L-Tryptophan. L-Serine + Indoleglycerol phosphate <=> L-Tryptophan + D-Glyceraldehyde 3-phosphate + H2O (R02722, EC 4.2.1.20). Catalysed by tryptophan synthase alpha chain: trpA (PYH37_002219); tryptophan synthase beta chain: trpB (PYH37_002218).

## Glyoxylate cycle (module M00012, complete in this genome)
1. Acetyl-CoA + Oxaloacetate <=> Citrate. Citrate + CoA <=> Acetyl-CoA + H2O + Oxaloacetate (R00351, EC 2.3.3.1). Catalysed by citrate synthase: gltA (PYH37_003757).
2. Citrate <=> cis-Aconitate. Citrate <=> cis-Aconitate + H2O (R01325, EC 4.2.1.3). Catalysed by aconitate hydratase: acnA (PYH37_005706).
3. cis-Aconitate <=> Isocitrate. Isocitrate <=> cis-Aconitate + H2O (R01900, EC 4.2.1.3). Catalysed by aconitate hydratase: acnA.
4. Isocitrate <=> Glyoxylate. Isocitrate <=> Succinate + Glyoxylate (R00479, EC 4.1.3.1). Catalysed by isocitrate/methylisocitrate lyase: aceA (PYH37_002927).
5. Acetyl-CoA + Glyoxylate <=> (S)-Malate. (S)-Malate + CoA <=> Acetyl-CoA + H2O + Glyoxylate (R00472, EC 2.3.3.9). Catalysed by malate synthase: PYH37_002251.
6. (S)-Malate <=> Oxaloacetate. (S)-Malate + NAD+ <=> Oxaloacetate + NADH + H+ (R00342, EC 1.1.1.37). Catalysed by malate dehydrogenase: mdh (PYH37_005603).

## Threonine biosynthesis, aspartate => homoserine => threonine (module M00018, complete in this genome)
1. L-Aspartate <=> 4-Phospho-L-aspartate. ATP + L-Aspartate <=> ADP + 4-Phospho-L-aspartate (R00480, EC 2.7.2.4). Catalysed by aspartate kinase: PYH37_005110.
2. 4-Phospho-L-aspartate <=> L-Aspartate 4-semialdehyde. L-Aspartate 4-semialdehyde + Orthophosphate + NADP+ <=> 4-Phospho-L-aspartate + NADPH + H+ (R02291, EC 1.2.1.11). Catalysed by aspartate-semialdehyde dehydrogenase: PYH37_005785, PYH37_006264.
3. L-Aspartate 4-semialdehyde <=> L-Homoserine. L-Homoserine + NAD+ <=> L-Aspartate 4-semialdehyde + NADH + H+ (R01773, EC 1.1.1.3). Catalysed by homoserine dehydrogenase: PYH37_003931. Alternatively: L-Homoserine + NADP+ <=> L-Aspartate 4-semialdehyde + NADPH + H+ (R01775, EC 1.1.1.3). Catalysed by homoserine dehydrogenase: PYH37_003931.
4. L-Homoserine <=> O-Phospho-L-homoserine. ATP + L-Homoserine <=> ADP + O-Phospho-L-homoserine (R01771, EC 2.7.1.39). Catalysed by homoserine kinase type II: PYH37_003129.
5. O-Phospho-L-homoserine <=> L-Threonine. O-Phospho-L-homoserine + H2O <=> L-Threonine + Orthophosphate (R01466, EC 4.2.3.1). Catalysed by threonine synthase: thrC (PYH37_003138).

## Trehalose biosynthesis, D-glucose-1P => trehalose (module M00565, complete in this genome)
1. D-Glucose 1-phosphate <=> ADP-glucose. ATP + D-Glucose 1-phosphate <=> Diphosphate + ADP-glucose (R00948, EC 2.7.7.27). Catalysed by glucose-1-phosphate adenylyltransferase: glgC (PYH37_005395).
2. ADP-glucose <=> Amylose. ADP-glucose + Amylose <=> ADP + Amylose (R02421, EC 2.4.1.21). Catalysed by starch synthase: glgA (PYH37_001175), glgA (PYH37_005396).
3. Amylose <=> Starch (R02110, EC 2.4.1.18). Catalysed by 1,4-alpha-glucan branching enzyme: glgB (PYH37_005394).
4. Starch <=> Maltodextrin. Starch + n H2O <=> (n+1) Maltodextrin (R11261, EC 3.2.1.68). Catalysed by isoamylase: glgX (PYH37_001158).
5. Maltodextrin <=> 1-alpha-D-[(1->4)-alpha-D-Glucosyl](n-1)-alpha-D-glucopyranoside (R01824, EC 5.4.99.15). Catalysed by (1->4)-alpha-D-glucan 1-alpha-D-glucosylmutase: PYH37_001249.
6. 1-alpha-D-[(1->4)-alpha-D-Glucosyl](n-1)-alpha-D-glucopyranoside <=> alpha,alpha-Trehalose. 1-alpha-D-[(1->4)-alpha-D-Glucosyl](n-1)-alpha-D-glucopyranoside + H2O <=> alpha,alpha-Trehalose + Maltodextrin (R11256, EC 3.2.1.141). Catalysed by maltooligosyltrehalose trehalohydrolase: treZ (PYH37_001159).

## Leucine biosynthesis, 2-oxoisovalerate => 2-oxoisocaproate (module M00432, complete in this genome)
1. 3-Methyl-2-oxobutanoic acid + Acetyl-CoA <=> alpha-Isopropylmalate. alpha-Isopropylmalate + CoA <=> Acetyl-CoA + 3-Methyl-2-oxobutanoic acid + H2O (R01213, EC 2.3.3.13). Catalysed by 2-isopropylmalate synthase: cimA (PYH37_003358), leuA (PYH37_004859).
2. alpha-Isopropylmalate <=> (2R,3S)-3-Isopropylmalate. alpha-Isopropylmalate <=> 2-Isopropylmaleate + H2O (R03968, EC 4.2.1.33). Catalysed by 3-isopropylmalate/(R)-2-methylmalate dehydratase large subunit: leuC (PYH37_005683); 3-isopropylmalate/(R)-2-methylmalate dehydratase small subunit: leuD (PYH37_005662). Then: (2R,3S)-3-Isopropylmalate <=> 2-Isopropylmaleate + H2O (R04001, EC 4.2.1.33). Catalysed by 3-isopropylmalate/(R)-2-methylmalate dehydratase large subunit: leuC; 3-isopropylmalate/(R)-2-methylmalate dehydratase small subunit: leuD.
3. (2R,3S)-3-Isopropylmalate => 4-Methyl-2-oxopentanoate. (2R,3S)-3-Isopropylmalate + NAD+ <=> (2S)-2-Isopropyl-3-oxosuccinate + NADH + H+ (R04426, EC 1.1.1.85). Catalysed by 3-isopropylmalate dehydrogenase: leuB (PYH37_005782). Then: 4-Methyl-2-oxopentanoate + CO2 <=> (2S)-2-Isopropyl-3-oxosuccinate (R01652). Non-enzymatic.

## dTDP-L-Rha biosynthesis, Glc-1P => dTDP-L-Rha (module M00793, complete in this genome)
1. D-Glucose 1-phosphate <=> dTDP-glucose. dTTP + D-Glucose 1-phosphate <=> Diphosphate + dTDP-glucose (R02328, EC 2.7.7.24). Catalysed by glucose-1-phosphate thymidylyltransferase: rfbA (PYH37_000315), rfbA (PYH37_000468).
2. dTDP-glucose <=> dTDP-4-oxo-6-deoxy-D-glucose. dTDP-glucose <=> dTDP-4-oxo-6-deoxy-D-glucose + H2O (R06513, EC 4.2.1.46). Catalysed by dTDP-glucose 4,6-dehydratase: rfbB (PYH37_000317), rfbB (PYH37_000466).
3. dTDP-4-oxo-6-deoxy-D-glucose <=> dTDP-4-dehydro-beta-L-rhamnose (R06514, EC 5.1.3.13). Catalysed by dTDP-4-dehydrorhamnose 3,5-epimerase: rfbC (PYH37_000316), rfbC (PYH37_000465), rfbC (PYH37_004952).
4. dTDP-4-dehydro-beta-L-rhamnose <=> dTDP-L-rhamnose. dTDP-L-rhamnose + NADP+ <=> dTDP-4-dehydro-beta-L-rhamnose + NADPH + H+ (R02777, EC 1.1.1.133). Catalysed by dTDP-4-dehydrorhamnose reductase: rfbD (PYH37_000318), rfbD (PYH37_000467).

## Phenylalanine biosynthesis, chorismate => phenylpyruvate => phenylalanine (module M00024, complete in this genome)
1. Chorismate <=> Prephenate (R01715, EC 5.4.99.5). Catalysed by chorismate mutase: PYH37_005691.
2. Prephenate <=> Phenylpyruvate. Prephenate <=> Phenylpyruvate + H2O + CO2 (R01373, EC 4.2.1.51, 4.2.1.91). Catalysed by cyclohexadienyl dehydratase: PYH37_001298; prephenate dehydratase: PYH37_002406.
3. Phenylpyruvate <=> L-Phenylalanine. L-Phenylalanine + 2-Oxoglutarate <=> Phenylpyruvate + L-Glutamate (R00694, EC 2.6.1.1, 2.6.1.57, 2.6.1.9). Catalysed by aspartate aminotransferase: PYH37_004794, PYH37_005763, PYH37_006201, PYH37_006289; histidinol-phosphate aminotransferase: PYH37_003286, hisC; aromatic-amino-acid transaminase: tatA (PYH37_002498).

## Tyrosine biosynthesis, chorismate => arogenate => tyrosine (module M00040, complete in this genome)
1. Chorismate <=> Prephenate. Reaction R01715 (PYH37_005691), as in step 1 of module M00024.
2. Prephenate <=> L-Arogenate. Oxaloacetate + L-Arogenate <=> L-Aspartate + Prephenate (R01731, EC 2.6.1.57). Catalysed by aromatic-amino-acid transaminase: tatA.
3. L-Arogenate <=> L-Tyrosine. L-Arogenate + NAD+ <=> L-Tyrosine + CO2 + NADH + H+ (R00732, EC 1.3.1.43). Catalysed by cyclohexadieny/prephenate dehydrogenase: PYH37_005163.

## Cysteine biosynthesis, serine => cysteine (module M00021, complete in this genome)
1. L-Serine <=> O-Acetyl-L-serine. L-Serine + Acetyl-CoA <=> O-Acetyl-L-serine + CoA (R00586, EC 2.3.1.30). Catalysed by serine O-acetyltransferase: cysE (PYH37_003732).
2. O-Acetyl-L-serine + Hydrogen sulfide <=> L-Cysteine. O-Acetyl-L-serine + Hydrogen sulfide <=> L-Cysteine + Acetate (R00897, EC 2.5.1.47). Catalysed by cysteine synthase: cysK (PYH37_002539), PYH37_004036.

## C10-C20 isoprenoid biosynthesis, bacteria (module M00364, complete in this genome)
1. Dimethylallyl diphosphate + Isopentenyl diphosphate <=> Geranyl diphosphate. Dimethylallyl diphosphate + Isopentenyl diphosphate <=> Diphosphate + Geranyl diphosphate (R01658, EC 2.5.1.1). Catalysed by farnesyl diphosphate synthase: PYH37_005745, PYH37_005896.
2. Geranyl diphosphate + Isopentenyl diphosphate <=> trans,trans-Farnesyl diphosphate. Geranyl diphosphate + Isopentenyl diphosphate <=> Diphosphate + trans,trans-Farnesyl diphosphate (R02003, EC 2.5.1.10). Catalysed by farnesyl diphosphate synthase: PYH37_005745, PYH37_005896.
3. trans,trans-Farnesyl diphosphate + Isopentenyl diphosphate <=> Geranylgeranyl diphosphate. Reaction R02061. No gene is listed for this step.

## Photorespiration (module M00532, partly present)
1. D-Ribulose 1,5-bisphosphate <=> 2-Phosphoglycolate + 3-Phospho-D-glycerate. D-Ribulose 1,5-bisphosphate + Oxygen <=> 3-Phospho-D-glycerate + 2-Phosphoglycolate (R03140, EC 4.1.1.39). Catalysed by ribulose-bisphosphate carboxylase large chain: PYH37_001426; ribulose-bisphosphate carboxylase small chain: PYH37_001427.
2. 2-Phosphoglycolate <=> Glycolate. 2-Phosphoglycolate + H2O <=> Glycolate + Orthophosphate (R01334, EC 3.1.3.18). Catalysed by phosphoglycolate phosphatase: PYH37_003020, PYH37_003634, PYH37_004239.
3. Glycolate + Oxygen <=> Glyoxylate + Hydrogen peroxide (R00475, EC 1.1.3.15). Catalysed by glycolate dehydrogenase FAD-linked subunit: PYH37_002991; glycolate dehydrogenase FAD-binding subunit: glcE (PYH37_002992); glycolate dehydrogenase iron-sulfur subunit: glcF (PYH37_002994).
4. Hydrogen peroxide <=> Oxygen. Reaction R00009. No gene is listed for this step.
5. From the product of step 3: Glyoxylate + L-Glutamate <=> 2-Oxoglutarate + Glycine. Glycine + 2-Oxoglutarate <=> Glyoxylate + L-Glutamate (R00372, EC 2.6.1.44). Catalysed by alanine-glyoxylate transaminase / serine-glyoxylate transaminase / serine-pyruvate transaminase: PYH37_000575.
- Alternative to step 5: Glyoxylate => Glycine. L-Alanine + Glyoxylate <=> Pyruvate + Glycine (R00369, EC 2.6.1.44). Catalysed by alanine-glyoxylate transaminase / serine-glyoxylate transaminase / serine-pyruvate transaminase: PYH37_000575.
6. Glycine <=> L-Serine. 5,10-Methylenetetrahydrofolate + Glycine + H2O <=> Tetrahydrofolate + L-Serine (R00945, EC 2.1.2.1). Catalysed by glycine hydroxymethyltransferase: PYH37_003445.
7. L-Serine + Glyoxylate <=> Hydroxypyruvate + Glycine (R00588, EC 2.6.1.45). Catalysed by alanine-glyoxylate transaminase / serine-glyoxylate transaminase / serine-pyruvate transaminase: PYH37_000575.
8. Hydroxypyruvate <=> D-Glycerate. D-Glycerate + NAD+ <=> Hydroxypyruvate + NADH + H+ (R01388, EC 1.1.1.26, 1.1.1.81). Catalysed by glyoxylate reductase: PYH37_002362; glyoxylate/hydroxypyruvate reductase: PYH37_002344, PYH37_003919. Alternatively: D-Glycerate + NADP+ <=> Hydroxypyruvate + NADPH + H+ (R01392, EC 1.1.1.79, 1.1.1.81). Catalysed by glyoxylate/hydroxypyruvate reductase: PYH37_002344, PYH37_003919.
9. D-Glycerate <=> 3-Phospho-D-glycerate. Reaction R01514. No gene is listed for this step.
10. From the product of step 7: Glycine <=> Ammonia. Glycine + Tetrahydrofolate + NAD+ <=> 5,10-Methylenetetrahydrofolate + Ammonia + CO2 + NADH + H+ (R01221, EC 1.4.1.27). Catalysed by glycine cleavage system P protein (glycine dehydrogenase): gcvP (PYH37_004119); dihydrolipoyl dehydrogenase: lpdA (PYH37_003698), lpdA (PYH37_005490), lpdA (PYH37_005593); glycine cleavage system T protein (aminomethyltransferase): gcvT (PYH37_004117); glycine cleavage system H protein: gcvH (PYH37_004118).

## Riboflavin biosynthesis, plants and bacteria, GTP => riboflavin/FMN/FAD (module M00125, partly present)
1. GTP <=> 2,5-Diamino-6-(5-phospho-D-ribosylamino)pyrimidin-4(3H)-one. GTP + 4 H2O <=> Formate + 2,5-Diamino-6-(5-phospho-D-ribosylamino)pyrimidin-4(3H)-one + 2 Orthophosphate (R00425, EC 3.5.4.25). Catalysed by 3,4-dihydroxy 2-butanone 4-phosphate synthase / GTP cyclohydrolase II: ribB (PYH37_003115).
2. 2,5-Diamino-6-(5-phospho-D-ribosylamino)pyrimidin-4(3H)-one <=> 5-Amino-6-(5'-phosphoribosylamino)uracil. 2,5-Diamino-6-(5-phospho-D-ribosylamino)pyrimidin-4(3H)-one + H2O <=> 5-Amino-6-(5'-phosphoribosylamino)uracil + Ammonia (R03459, EC 3.5.4.26). Catalysed by diaminohydroxyphosphoribosylaminopyrimidine deaminase / 5-amino-6-(5-phosphoribosylamino)uracil reductase: ribD (PYH37_003447).
3. 5-Amino-6-(5'-phosphoribosylamino)uracil <=> 5-Amino-6-(5'-phospho-D-ribitylamino)uracil. 5-Amino-6-(5'-phospho-D-ribitylamino)uracil + NADP+ <=> 5-Amino-6-(5'-phosphoribosylamino)uracil + NADPH + H+ (R03458, EC 1.1.1.193). Catalysed by diaminohydroxyphosphoribosylaminopyrimidine deaminase / 5-amino-6-(5-phosphoribosylamino)uracil reductase: ribD.
4. 5-Amino-6-(5'-phospho-D-ribitylamino)uracil <=> 5-Amino-6-(1-D-ribitylamino)uracil. Reaction R07280. No gene is listed for this step.
5. New starting compound: D-Ribulose 5-phosphate <=> L-3,4-Dihydroxybutan-2-one 4-phosphate. D-Ribulose 5-phosphate <=> L-3,4-Dihydroxybutan-2-one 4-phosphate + Formate (R07281, EC 4.1.99.12). Catalysed by 3,4-dihydroxy 2-butanone 4-phosphate synthase / GTP cyclohydrolase II: ribB.
6. 5-Amino-6-(1-D-ribitylamino)uracil + L-3,4-Dihydroxybutan-2-one 4-phosphate <=> 6,7-Dimethyl-8-(D-ribityl)lumazine. 5-Amino-6-(1-D-ribitylamino)uracil + L-3,4-Dihydroxybutan-2-one 4-phosphate <=> 6,7-Dimethyl-8-(D-ribityl)lumazine + 2 H2O + Orthophosphate (R04457, EC 2.5.1.78). Catalysed by 6,7-dimethyl-8-ribityllumazine synthase: ribH (PYH37_003453), PYH37_004692.
7. 6,7-Dimethyl-8-(D-ribityl)lumazine <=> Riboflavin. 2 6,7-Dimethyl-8-(D-ribityl)lumazine <=> Riboflavin + 5-Amino-6-(1-D-ribitylamino)uracil (R00066, EC 2.5.1.9). Catalysed by riboflavin synthase: PYH37_003448.
8. Riboflavin <=> FMN. ATP + Riboflavin <=> ADP + FMN (R00549, EC 2.7.1.26). Catalysed by riboflavin kinase / FMN adenylyltransferase: PYH37_003007.
9. FMN <=> FAD. ATP + FMN <=> Diphosphate + FAD (R00161, EC 2.7.7.2). Catalysed by riboflavin kinase / FMN adenylyltransferase: PYH37_003007.

## Heme biosynthesis, plants and bacteria, glutamate => heme (module M00121, partly present)
1. L-Glutamate <=> L-Glutamyl-tRNA(Glu). tRNA(Glu) + L-Glutamate + ATP <=> L-Glutamyl-tRNA(Glu) + Diphosphate + AMP (R05578, EC 6.1.1.17). Catalysed by glutamyl-tRNA synthetase: gltX (PYH37_005458).
2. L-Glutamyl-tRNA(Glu) <=> (S)-4-Amino-5-oxopentanoate. Reaction R04109. No gene is listed for this step.
3. (S)-4-Amino-5-oxopentanoate <=> 5-Aminolevulinate. Reaction R02272. No gene is listed for this step.
4. 5-Aminolevulinate <=> Porphobilinogen. 2 5-Aminolevulinate <=> Porphobilinogen + 2 H2O (R00036, EC 4.2.1.24). Catalysed by porphobilinogen synthase: hemB (PYH37_003441).
5. Porphobilinogen <=> Hydroxymethylbilane. 4 Porphobilinogen + H2O <=> Hydroxymethylbilane + 4 Ammonia (R00084, EC 2.5.1.61). Catalysed by hydroxymethylbilane synthase: hemC (PYH37_005617).
6. Hydroxymethylbilane <=> Uroporphyrinogen III. Hydroxymethylbilane <=> Uroporphyrinogen III + H2O (R03165, EC 4.2.1.75). Catalysed by uroporphyrinogen-III synthase: PYH37_005618.
7. Uroporphyrinogen III <=> Coproporphyrinogen III. Uroporphyrinogen III <=> Coproporphyrinogen III + 4 CO2 (R03197, EC 4.1.1.37). Catalysed by uroporphyrinogen decarboxylase: hemE (PYH37_005810).
8. Coproporphyrinogen III <=> Protoporphyrinogen IX. Coproporphyrinogen III + Oxygen <=> Protoporphyrinogen IX + 2 CO2 + 2 H2O (R03220, EC 1.3.3.3). Catalysed by coproporphyrinogen III oxidase: hemF (PYH37_004210). Alternatively: Coproporphyrinogen III + 2 S-Adenosyl-L-methionine <=> Protoporphyrinogen IX + 2 CO2 + 2 L-Methionine + 2 5'-Deoxyadenosine (R06895, EC 1.3.98.3). Catalysed by oxygen-independent coproporphyrinogen III oxidase: hemN (PYH37_006236), hemN (PYH37_006237).
9. Protoporphyrinogen IX => Protoporphyrin. Protoporphyrinogen IX + 3 Acceptor <=> Protoporphyrin + 3 Reduced acceptor (R12605, EC 1.3.99.-). Catalysed by protoporphyrinogen IX oxidase: hemJ (PYH37_005809).
10. Protoporphyrin <=> Heme. Protoporphyrin + Fe2+ <=> Heme + 2 H+ (R00310, EC 4.98.1.1). Catalysed by protoporphyrin/coproporphyrin ferrochelatase: hemH (PYH37_005361).

## Lysine biosynthesis, DAP aminotransferase pathway, aspartate => lysine (module M00527, partly present)
1. L-Aspartate <=> 4-Phospho-L-aspartate. Reaction R00480 (PYH37_005110), as in step 1 of module M00018.
2. 4-Phospho-L-aspartate <=> L-Aspartate 4-semialdehyde. Reaction R02291 (PYH37_005785, PYH37_006264), as in step 2 of module M00018.
3. L-Aspartate 4-semialdehyde <=> (2S,4S)-4-Hydroxy-2,3,4,5-tetrahydrodipicolinate. L-Aspartate 4-semialdehyde + Pyruvate <=> (2S,4S)-4-Hydroxy-2,3,4,5-tetrahydrodipicolinate + H2O (R10147, EC 4.3.3.7). Catalysed by 4-hydroxy-tetrahydrodipicolinate synthase: PYH37_000351, dapA (PYH37_003306), PYH37_004398.
